iFF708 (Sophlechim/Modelagem-in-silico-de-plataformas-microbianas-em-escala-gen-mica): Branched chain amino acid metabolism (valine, leucine, and isoleucine)
Organism: Saccharomyces cerevisiae S288C
15 reactions and 8 genes.

1. Branched-chain-amino-acid aminotransferase, cytosolic (BAT2_2), EC 2.6.1.42
   L-glutamate_C5H9NO4 + 3-methyl-2-oxobutanoate_C5H8O3 ⇌ L-valine_C5H11NO2 + 2-oxoglutarate_C5H6O5  (cytosol)
   Genes: BAT2 [YJR148W]

2. Branched-chain-amino-acid aminotransferase, cytosolic (BAT2_3), EC 2.6.1.42
   L-glutamate_C5H9NO4 + (2S)-2-isopropyl-3-oxosuccinate_C7H10O5 ⇌ L-leucine_C6H13NO2 + 2-oxoglutarate_C5H6O5  (cytosol)
   Genes: BAT2 [YJR148W]

3. Branched-chain-amino-acid aminotransferase, cytosolic (BAT2_1), EC 2.6.1.42
   L-glutamate_C5H9NO4 + 3-methyl-2-oxobutanoate_C5H8O3 ⇌ L-isoleucine_C6H13NO2 + 2-oxoglutarate_C5H6O5  (cytosol)
   Genes: BAT2 [YJR148W]

4. Acetolactate synthase catalytic subunit, mitochondrial (ILV2_1), EC 2.2.1.6
   2-oxobutanoate_C4H6O3 + pyruvate_C3H4O3 → acetohydroxybutyrate_C6H10O4 + CO2_CO2  (mitochondrion)
   Genes: ILV2 [YMR108W]

5. Ketol-acid reductoisomerase, mitochondrial (ILV5_2), EC 1.1.1.86
   acetohydroxybutyrate_C6H10O4 + NADPH_C21H30N7O17P3 → NADP(+)_C21H28N7O17P3 + (R)-2,3-dihydroxy-3-methylbutanoate_C5H10O4  (mitochondrion)
   Genes: ILV5 [YLR355C]

6. Dihydroxy-acid dehydratase, mitochondrial (ILV3_2), EC 4.2.1.9
   (R)-2,3-dihydroxy-3-methylbutanoate_C5H10O4 → 3-methyl-2-oxobutanoate_C5H8O3  (mitochondrion)
   Genes: ILV3 [YJR016C]

7. Branched-chain-amino-acid aminotransferase, mitochondrial (BAT1_2), EC 2.6.1.42
   glutamate_C5H9NO4 + 3-methyl-2-oxobutanoate_C5H8O3 ⇌ 2-oxoglutarate_C5H6O5 + L-isoleucine_C6H13NO2  (mitochondrion)
   Genes: BAT1 [YHR208W]

8. Branched-chain-amino-acid aminotransferase, mitochondrial (BAT1_1), EC 2.6.1.42
   glutamate_C5H9NO4 + (2S)-2-isopropyl-3-oxosuccinate_C7H10O5 ⇌ 2-oxoglutarate_C5H6O5 + L-leucine_C6H13NO2  (mitochondrion)
   Genes: BAT1 [YHR208W]

9. 2-isopropylmalate synthase (LEU4), EC 2.3.3.13
   3-methyl-2-oxobutanoate_C5H8O3 + acetyl-CoA_C23H38N7O17P3S → coenzyme A_C21H36N7O16P3S + 2-isopropylmalate_C7H12O5  (mitochondrion)
   Genes: LEU4 [YNL104C]

10. Acetolactate synthase catalytic subunit, mitochondrial (ILV2_2), EC 2.2.1.6
   2 pyruvate_C3H4O3 → CO2_CO2 + 2-acetolactate_C5H8O4  (mitochondrion)
   Genes: ILV2 [YMR108W]

11. Ketol-acid reductoisomerase, mitochondrial (ILV5_1), EC 1.1.1.86
   2-acetolactate_C5H8O4 + NADPH_C21H30N7O17P3 → (R)-3-hydroxy-3-methyl-2-oxobutanoate_C5H8O4 + NADP(+)_C21H28N7O17P3  (mitochondrion)
   Genes: ILV5 [YLR355C]

12. Dihydroxy-acid dehydratase, mitochondrial (ILV3_1), EC 4.2.1.9
   (R)-3-hydroxy-3-methyl-2-oxobutanoate_C5H8O4 → 3-methyl-2-oxobutanoate_C5H8O3  (mitochondrion)
   Genes: ILV3 [YJR016C]

13. 3-isopropylmalate dehydratase (LEU1_1), EC 4.2.1.33
   3-isopropylmalate_C7H12O5 ⇌ 2-isopropylmalate_C7H12O5  (cytosol)
   Genes: LEU1 [YGL009C]

14. 3-isopropylmalate dehydrogenase (LEU2), EC 1.1.1.85
   2-isopropylmalate_C7H12O5 + NAD(+)_C21H27N7O14P2 → NADH_C21H29N7O14P2 + (2S)-2-isopropyl-3-oxosuccinate_C7H10O5 + CO2_CO2  (cytosol)
   Genes: LEU2 [YCL018W]

15. 3-isopropylmalate dehydratase (LEU1_2), EC 4.2.1.33
   2-isopropylmaleate_C7H10O4 ⇌ 2-isopropylmalate_C7H12O5  (cytosol)
   Genes: LEU1 [YGL009C]